Cardiolipin Biosynthesis CL(13:0/13:0/13:0/a-21:0) (SMP0225034)

Organism: Homo sapiens
Category: Metabolite Pathway / Metabolic

Description
Cardiolipin (CL) is an important component of the inner mitochondrial membrane where it constitutes about 20% of the total lipid composition. It is essential for the optimal function of numerous enzymes that are involved in mitochondrial energy metabolism (Wikipedia). Cardiolipin biosynthesis occurs mainly in the mitochondria, but there also exists an alternative synthesis route for CDP-diacylglycerol that takes place in the endoplasmic reticulum. This second route may supplement this pathway. All membrane-localized enzymes are coloured dark green in the image. First, dihydroxyacetone phosphate (or glycerone phosphate) from glycolysis is used by the cytosolic enzyme glycerol-3-phosphate dehydrogenase [NAD(+)] to synthesize sn-glycerol 3-phosphate. Second, the mitochondrial outer membrane enzyme glycerol-3-phosphate acyltransferase esterifies an acyl-group to the sn-1 position of sn-glycerol 3-phosphate to form 1-acyl-sn-glycerol 3-phosphate (lysophosphatidic acid or LPA). Third, the enzyme 1-acyl-sn-glycerol-3-phosphate acyltransferase converts LPA into phosphatidic acid (PA or 1,2-diacyl-sn-glycerol 3-phosphate) by esterifying an acyl-group to the sn-2 position of the glycerol backbone. PA is then transferred to the inner mitochondrial membrane to continue cardiolipin synthesis. Fourth, magnesium-dependent phosphatidate cytidylyltransferase catalyzes the conversion of PA into CDP-diacylglycerol. Fifth, CDP-diacylglycerol--glycerol-3-phosphate 3-phosphatidyltransferase synthesizes phosphatidylglycerophosphate (PGP). Sixth, phosphatidylglycerophosphatase and protein-tyrosine phosphatase dephosphorylates PGP to form phosphatidylglycerol (PG). Last, cardiolipin synthase catalyzes the synthesis of cardiolipin by transferring a phosphatidyl group from a second CDP-diacylglycerol to PG. It requires a divalent metal cation cofactor.

Proteins
Glycerol-3-phosphate dehydrogenase [NAD(+)], cytoplasmic (GPD1, P21695); 1-Acyl-sn-glycerol-3-phosphate acyltransferase epsilon (AGPAT5, Q9NUQ2); Phosphatidate cytidylyltransferase 2 (CDS2, O95674); CDP-diacylglycerol--glycerol-3-phosphate 3-phosphatidyltransferase, mitochondrial (PGS1, Q32NB8); Phosphatidylglycerophosphatase and protein-tyrosine phosphatase 1 (PTPMT1, Q8WUK0); Cardiolipin synthase (CRLS1, Q9UJA2); Glycerol-3-phosphate acyltransferase

Genes in the diagram
GPAM

Metabolites
Coenzyme A; Cytidine monophosphate; Cytidine triphosphate; Dihydroxyacetone phosphate; Glycerol 3-phosphate; Hydrogen Ion; NAD; NADH; PG(16:0/16:0); Phosphate; Pyrophosphate; Tridecanoyl-CoA; Water

Reactions among these elements
1. Dihydroxyacetone phosphate + NADH => Glycerol 3-phosphate + NAD; enzyme: Glycerol-3-phosphate dehydrogenase [NAD(+)], cytoplasmic (GPD1)

References
PMID 16678169, PMID 21173190, PMID 22409430, PMID 18238778, PMID 24549054, PMID 7772607, PMID 14702039, PMID 17974005